2014_06_18_model (marichards/methanococcus): Reactions with no subsystem (part 2 of 2)
Organism: an organism or community that the file does not name
206 reactions and 97 genes.

reaction | equation | compartment | EC | gene rule | PMID
rxn05389_c0: 7-methyl-3-oxo-octanoyl-ACP:NADP+ oxidoreductase | H + NADPH + 7-methyl-3-oxo-octanoyl-ACP -> NADP + 7-methyl-3-hydroxy-octanoyl-ACP | cytosol | 1.1.1.0 | - | -
rxn05390_c0: 7-methyl-3-hydroxy-octanoyl-ACP hydro-lyase | 7-methyl-3-hydroxy-octanoyl-ACP -> H2O + 7-methyl-trans-oct-2-enoyl-ACP | cytosol | 4.2.1.0 | - | -
rxn05391_c0: 7-methyl-trans-oct-2-enoyl-ACP:NADP+ oxidoreductase (A-specific) | H + NADPH + 7-methyl-trans-oct-2-enoyl-ACP -> NADP + 7-methyl-octanoyl-ACP | cytosol | 1.3.1.0 | - | -
rxn05392_c0: 7-methyl-octanoyl-ACP:malonyl-[acyl-carrier-protein] C-acyltransferase (decarboxylating) | H + Malonyl-acyl-carrierprotein- + 7-methyl-octanoyl-ACP -> CO2 + ACP + 9-methyl-3-oxo-decanoyl-ACP | cytosol | 2.3.1.0 | mmp1211 | -
rxn05393_c0: 9-methyl-3-oxo-decanoyl-ACP:NADP+ oxidoreductase | H + NADPH + 9-methyl-3-oxo-decanoyl-ACP -> NADP + 9-methyl-3-hydroxy-decanoyl-ACP | cytosol | 1.1.1.0 | - | -
rxn05394_c0: 9-methyl-3-hydroxy-decanoyl-ACP hydro-lyase | 9-methyl-3-hydroxy-decanoyl-ACP -> H2O + 9-methyl-trans-dec-2-enoyl-ACP | cytosol | 4.2.1.0 | - | -
rxn05395_c0: 9-methyl-trans-dec-2-enoyl-ACP:NADP+ oxidoreductase (A-specific) | H + NADPH + 9-methyl-trans-dec-2-enoyl-ACP -> NADP + 9-methyl-decanoyl-ACP | cytosol | 1.3.1.0 | - | -
rxn05396_c0: 9-methyl-decanoyl-ACP:malonyl-[acyl-carrier-protein] C-acyltransferase (decarboxylating) | H + Malonyl-acyl-carrierprotein- + 9-methyl-decanoyl-ACP -> CO2 + ACP + 11-methyl-3-oxo-dodecanoyl-ACP | cytosol | 2.3.1.0 | mmp1211 | -
rxn05397_c0: 11-methyl-3-oxo-dodecanoyl-ACP:NADP+ oxidoreductase | H + NADPH + 11-methyl-3-oxo-dodecanoyl-ACP -> NADP + 11-methyl-3-hydroxy-dodecanoyl-ACP | cytosol | 1.1.1.0 | - | -
rxn05398_c0: 11-methyl-3-hydroxy-dodecanoyl-ACP hydro-lyase | 11-methyl-3-hydroxy-dodecanoyl-ACP -> H2O + 11-methyl-trans-dodec-2-enoyl-ACP | cytosol | 4.2.1.0 | - | -
rxn05399_c0: 11-methyl-trans-dodec-2-enoyl-ACP:NADP+ oxidoreductase (A-specific) | H + NADPH + 11-methyl-trans-dodec-2-enoyl-ACP -> NADP + 11-methyl-dodecanoyl-ACP | cytosol | 1.3.1.0 | - | -
rxn05400_c0: 11-methyl-dodecanoyl-ACP:malonyl-[acyl-carrier-protein] C-acyltransferase (decarboxylating) | H + Malonyl-acyl-carrierprotein- + 11-methyl-dodecanoyl-ACP -> CO2 + ACP + 13-methyl-3-oxo-tetra-decanoyl-ACP | cytosol | 2.3.1.0 | mmp1211 | -
rxn05401_c0: 13-methyl-3-oxo-tetra-decanoyl-ACP:NADP+ oxidoreductase | H + NADPH + 13-methyl-3-oxo-tetra-decanoyl-ACP -> NADP + 13-methyl-3-hydroxy-tetra-decanoyl-ACP | cytosol | 1.1.1.0 | - | -
rxn05402_c0: 13-methyl-3-hydroxy-tetra-decanoyl-ACP hydro-lyase | 13-methyl-3-hydroxy-tetra-decanoyl-ACP -> H2O + 13-methyl-trans-tetra-dec-2-enoyl-ACP | cytosol | 4.2.1.0 | - | -
rxn05403_c0: 13-methyl-trans-tetra-dec-2-enoyl-ACP:NADP+ oxidoreductase (A-specific) | H + NADPH + 13-methyl-trans-tetra-dec-2-enoyl-ACP -> NADP + 13-methyl-tetra-decanoyl-ACP | cytosol | 1.3.1.0 | - | -
rxn05404_c0: 13-methyl-tetra-decanoyl-ACP:malonyl-[acyl-carrier-protein] C-acyltransferase (decarboxylating) | H + Malonyl-acyl-carrierprotein- + 13-methyl-tetra-decanoyl-ACP -> CO2 + ACP + 15-methyl-3-oxo-hexa-decanoyl-ACP | cytosol | 2.3.1.0 | mmp1211 | -
rxn05405_c0: 15-methyl-3-oxo-hexa-decanoyl-ACP:NADP+ oxidoreductase | H + NADPH + 15-methyl-3-oxo-hexa-decanoyl-ACP -> NADP + 15-methyl-3-hydroxy-hexa-decanoyl-ACP | cytosol | 1.1.1.0 | - | -
rxn05406_c0: 15-methyl-3-hydroxy-hexa-decanoyl-ACP hydro-lyase | 15-methyl-3-hydroxy-hexa-decanoyl-ACP -> H2O + 15-methyl-trans-hexa-dec-2-enoyl-ACP | cytosol | 4.2.1.0 | - | -
rxn05444_c0: 15-methyl-trans-hexa-dec-2-enoyl-ACP:NAD+ oxidoreductase (A-specific) | H + NADH + 15-methyl-trans-hexa-dec-2-enoyl-ACP -> NAD + 15-methyl-hexa-decanoyl-ACP | cytosol | 1.3.1.0 | - | -
rxn05454_c0: 15-methyl-hexa-decanoyl-ACP:[acyl-carrier-protein] transferase | CoA + 15-methyl-hexa-decanoyl-ACP -> Iso C170 CoA C38H64N7O17P3S1 + ACP | cytosol | 2.3.1.0 | - | -
rxn05358_c0: 2-methylbutanoyl-CoA:[acyl-carrier-protein] transferase | ACP + 2-Methylbutyryl-CoA -> CoA + 2-methylbutyryl-ACP | cytosol | 2.3.1.0 | - | -
rxn05359_c0: 4-methyl-3-oxo-hexanoyl-ACP:malonyl-[acyl-carrier-protein] C-acyltransferase (decarboxylating) | H + Malonyl-acyl-carrierprotein- + 2-methylbutyryl-ACP -> CO2 + ACP + 4-methyl-3-oxo-hexanoyl-ACP | cytosol | 2.3.1.0 | mmp1211 | -
rxn05360_c0: 4-methyl-3-oxo-hexanoyl-ACP:NADP+ oxidoreductase | H + NADPH + 4-methyl-3-oxo-hexanoyl-ACP -> NADP + 4-methyl-3-hydroxy-hexanoyl-ACP | cytosol | 1.1.1.0 | - | -
rxn05361_c0: 4-methyl-3-hydroxy-hexanoyl-ACP hydro-lyase | 4-methyl-3-hydroxy-hexanoyl-ACP -> H2O + 4-methyl-trans-hex-2-enoyl-ACP | cytosol | 4.2.1.0 | - | -
rxn05362_c0: 4-methyl-trans-hex-2-enoyl-ACP:NADP+ oxidoreductase (A-specific) | H + NADPH + 4-methyl-trans-hex-2-enoyl-ACP -> NADP + 4-methyl-hexanoyl-ACP | cytosol | 1.3.1.0 | - | -
rxn05363_c0: 4-methyl-hexanoyl-ACP:malonyl-[acyl-carrier-protein] C-acyltransferase (decarboxylating) | H + Malonyl-acyl-carrierprotein- + 4-methyl-hexanoyl-ACP -> CO2 + ACP + 6-methyl-3-oxo-octanoyl-ACP | cytosol | 2.3.1.0 | mmp1211 | -
rxn05364_c0: 6-methyl-3-oxo-octanoyl-ACP:NADP+ oxidoreductase | H + NADPH + 6-methyl-3-oxo-octanoyl-ACP -> NADP + 6-methyl-3-hydroxy-octanoyl-ACP | cytosol | 1.1.1.0 | - | -
rxn05365_c0: 6-methyl-3-hydroxy-octanoyl-ACP hydro-lyase | 6-methyl-3-hydroxy-octanoyl-ACP -> H2O + 6-methyl-trans-oct-2-enoyl-ACP | cytosol | 4.2.1.0 | - | -
rxn05366_c0: 6-methyl-trans-oct-2-enoyl-ACP:NADP+ oxidoreductase (A-specific) | H + NADPH + 6-methyl-trans-oct-2-enoyl-ACP -> NADP + 6-methyl-octanoyl-ACP | cytosol | 1.3.1.0 | - | -
rxn05367_c0: 6-methyl-octanoyl-ACP:malonyl-[acyl-carrier-protein] C-acyltransferase (decarboxylating) | H + Malonyl-acyl-carrierprotein- + 6-methyl-octanoyl-ACP -> CO2 + ACP + 8-methyl-3-oxo-decanoyl-ACP | cytosol | 2.3.1.0 | mmp1211 | -
rxn05368_c0: 8-methyl-3-oxo-decanoyl-ACP:NADP+ oxidoreductase | H + NADPH + 8-methyl-3-oxo-decanoyl-ACP -> NADP + 8-methyl-3-hydroxy-decanoyl-ACP | cytosol | 1.1.1.0 | - | -
rxn05369_c0: 8-methyl-3-hydroxy-decanoyl-ACP hydro-lyase | 8-methyl-3-hydroxy-decanoyl-ACP -> H2O + 8-methyl-trans-dec-2-enoyl-ACP | cytosol | 4.2.1.0 | - | -
rxn05370_c0: 8-methyl-trans-dec-2-enoyl-ACP:NADP+ oxidoreductase (A-specific) | H + NADPH + 8-methyl-trans-dec-2-enoyl-ACP -> NADP + 8-methyl-decanoyl-ACP | cytosol | 1.3.1.0 | - | -
rxn05371_c0: 8-methyl-decanoyl-ACP:malonyl-[acyl-carrier-protein] C-acyltransferase (decarboxylating) | H + Malonyl-acyl-carrierprotein- + 8-methyl-decanoyl-ACP -> CO2 + ACP + 10-methyl-3-oxo-dodecanoyl-ACP | cytosol | 2.3.1.0 | mmp1211 | -
rxn05372_c0: 10-methyl-3-oxo-dodecanoyl-ACP:NADP+ oxidoreductase | H + NADPH + 10-methyl-3-oxo-dodecanoyl-ACP -> NADP + 10-methyl-3-hydroxy-dodecanoyl-ACP | cytosol | 1.1.1.0 | - | -
rxn05373_c0: 10-methyl-3-hydroxy-dodecanoyl-ACP hydro-lyase | 10-methyl-3-hydroxy-dodecanoyl-ACP -> H2O + 10-methyl-trans-dodec-2-enoyl-ACP | cytosol | 4.2.1.0 | - | -
rxn05374_c0: 10-methyl-trans-dodec-2-enoyl-ACP:NADP+ oxidoreductase (A-specific) | H + NADPH + 10-methyl-trans-dodec-2-enoyl-ACP -> NADP + 10-methyl-dodecanoyl-ACP | cytosol | 1.3.1.0 | - | -
rxn05375_c0: 10-methyl-dodecanoyl-ACP:malonyl-[acyl-carrier-protein] C-acyltransferase (decarboxylating) | H + Malonyl-acyl-carrierprotein- + 10-methyl-dodecanoyl-ACP -> CO2 + ACP + 12-methyl-3-oxo-tetra-decanoyl-ACP | cytosol | 2.3.1.0 | mmp1211 | -
rxn05376_c0: 12-methyl-3-oxo-tetra-decanoyl-ACP:NADP+ oxidoreductase | H + NADPH + 12-methyl-3-oxo-tetra-decanoyl-ACP -> NADP + 12-methyl-3-hydroxy-tetra-decanoyl-ACP | cytosol | 1.1.1.0 | - | -
rxn05377_c0: 12-methyl-3-hydroxy-tetra-decanoyl-ACP hydro-lyase | 12-methyl-3-hydroxy-tetra-decanoyl-ACP -> H2O + 12-methyl-trans-tetra-dec-2-enoyl-ACP | cytosol | 4.2.1.0 | - | -
rxn05378_c0: 12-methyl-trans-tetra-dec-2-enoyl-ACP:NADP+ oxidoreductase (A-specific) | H + NADPH + 12-methyl-trans-tetra-dec-2-enoyl-ACP -> NADP + 12-methyl-tetra-decanoyl-ACP | cytosol | 1.3.1.0 | - | -
rxn05379_c0: 12-methyl-tetra-decanoyl-ACP:malonyl-[acyl-carrier-protein] C-acyltransferase (decarboxylating) | H + Malonyl-acyl-carrierprotein- + 12-methyl-tetra-decanoyl-ACP -> CO2 + ACP + 14-methyl-3-oxo-hexa-decanoyl-ACP | cytosol | 2.3.1.0 | mmp1211 | -
rxn05380_c0: 14-methyl-3-oxo-hexa-decanoyl-ACP:NADP+ oxidoreductase | H + NADPH + 14-methyl-3-oxo-hexa-decanoyl-ACP -> NADP + 14-methyl-3-hydroxy-hexa-decanoyl-ACP | cytosol | 1.1.1.0 | - | -
rxn05381_c0: 14-methyl-3-hydroxy-hexa-decanoyl-ACP hydro-lyase | 14-methyl-3-hydroxy-hexa-decanoyl-ACP -> H2O + 14-methyl-trans-hexa-dec-2-enoyl-ACP | cytosol | 4.2.1.0 | - | -
rxn05438_c0: 14-methyl-trans-hexa-dec-2-enoyl-ACP:NAD+ oxidoreductase (A-specific) | H + NADH + 14-methyl-trans-hexa-dec-2-enoyl-ACP -> NAD + 14-methyl-hexa-decanoyl-ACP | cytosol | 1.3.1.0 | - | -
rxn05452_c0: 14-methyl-hexa-decanoyl-ACP:[acyl-carrier-protein] transferase | CoA + 14-methyl-hexa-decanoyl-ACP -> Anteiso C170 CoA C38H64N7O17P3S1 + ACP | cytosol | 2.3.1.0 | - | -
rxn05457_c0: tetradecanoyl-ACP:[acyl-carrier-protein] transferase | Myristoyl-CoA + ACP -> CoA + Myristoyl-ACP | cytosol | - | - | -
rxn05383_c0: 3-methylbutanoyl-CoA:[acyl-carrier-protein] transferase | ACP + Isovaleryl-CoA -> CoA + isovaleryl-ACP | cytosol | 2.3.1.0 | - | -
rxn05384_c0: 3-methylbutanoyl-ACP:malonyl-[acyl-carrier-protein] C-acyltransferase (decarboxylating) | H + Malonyl-acyl-carrierprotein- + isovaleryl-ACP -> CO2 + ACP + 5-methyl-3-oxo-hexanoyl-ACP | cytosol | 2.3.1.0 | mmp1211 | -
rxn05385_c0: 5-methyl-3-oxo-hexanoyl-ACP:NADP+ oxidoreductase | H + NADPH + 5-methyl-3-oxo-hexanoyl-ACP -> NADP + 5-methyl-3-hydroxy-hexanoyl-ACP | cytosol | 1.1.1.0 | - | -
rxn05386_c0: 5-methyl-3-hydroxy-hexanoyl-ACP hydro-lyase | 5-methyl-3-hydroxy-hexanoyl-ACP -> H2O + 5-methyl-trans-hex-2-enoyl-ACP | cytosol | 4.2.1.0 | - | -
rxn05387_c0: 5-methyl-trans-hex-2-enoyl-ACP:NADP+ oxidoreductase (A-specific) | H + NADPH + 5-methyl-trans-hex-2-enoyl-ACP -> NADP + 5-methyl-hexanoyl-ACP | cytosol | 1.3.1.0 | - | -
rxn02185_c0: 2-Acetolactate pyruvate-lyase (carboxylating) | ALCTT + TPP <-> Pyruvate + 2-Hydroxyethyl-ThPP | cytosol | 2.2.1.6 | mmp0651 and mmp0650 | -
rxn03194_c0: (S)-2-Aceto-2-hydroxybutanoate pyruvate-lyase (carboxylating) | 2-Hydroxyethyl-ThPP + 2-Oxobutyrate <-> 2-Aceto-2-hydroxybutanoate + TPP | cytosol | 2.2.1.6 | mmp0651 and mmp0650 | -
rxn04675_c0: isochorismate:2-oxoglutarate:cyclodienyltransferase(decarboxylating, | CO2 + Pyruvate + SHCHC -> H + 2-Oxoglutarate + Isochorismate | cytosol | 2.5.1.64, 4.1.1.71, 4.1.3.- | - | -
rxn10314_c0: anteisopentadecanoyl-lipoteichoic acid synthesis (n=24), linked, N-acetylglucosamine substituted | 24 UDP-N-acetylglucosamine + Anteisopentadecanoyllipoteichoic_acid_n=24__linked__unsubstituted <-> 24 UDP + Anteisopentadecanoyllipoteichoic_acid_n=24__linked__N-acetyl-D-glucosamine | cytosol | 2.7.8.- | mmp1423 | -
rxn10224_c0: anteisopentadecanoyl-phosphatidate cytidylyltransferase | CTP + 1_2-dianteisopentadecanoyl-sn-glycerol_3-phosphate <-> CDP-1_2-dianteisopentadecanoylglycerol + PPi | cytosol | 2.7.7.41 | mmp1698 | -
rxn10230_c0: anteisopentadecanoyl-CDPdiacylglycerol-serine O-phosphatidyltransferase | L-Serine + CDP-1_2-dianteisopentadecanoylglycerol -> H + Dianteisopentadecanoylphosphatidylserine + CMP | cytosol | 2.7.8.8 | mmp1171 | -
rxn08310_c0: CDP-diacylglycerol synthetase (n-C16:1) | CTP + 1_2-dihexadec-9-enoyl-sn-glycerol_3-phosphate <-> PPi + CDP-1_2-dihexadec-9-enoylglycerol | cytosol | 2.7.7.41 | mmp1698 | -
rxn09209_c0: Phosphatidylserine syntase (n-C16:1) | L-Serine + CDP-1_2-dihexadec-9-enoylglycerol -> H + CMP + phosphatidylserine_dihexadec-9-enoyl | cytosol | 2.7.8.8 | mmp1171 | -
rxn09450_c0: fatty-acid--CoA ligase (hexadecenoate), peroxisomal | H + CoA + ATP + hexadecenoate -> PPi + AMP + Hexadecenoyl-CoA | cytosol | - | mmp0566 | -
rxn10313_c0: isopentadecanoyl-lipoteichoic acid synthesis (n=24), linked, N-acetylglucosamine substituted | 24 UDP-N-acetylglucosamine + Isopentadecanoyllipoteichoic_acid_n=24__linked__unsubstituted <-> 24 UDP + Isopentadecanoyllipoteichoic_acid_n=24__linked__N-acetyl-D-glucosamine | cytosol | 2.7.8.- | mmp1423 | -
rxn04132_c0: rxn04132 | H2O + 5-Hydroxyisourate -> CO2 + R-Allantoin | cytosol | - | - | -
rxn04133_c0: rxn04133 | H2O + 5-Hydroxyisourate -> CO2 + Allantoin | cytosol | - | - | -
rxn10052_c0: adenylate kinase (Inorganic triphosphate) | H + AMP + Triphosphate -> ADP + PPi | cytosol | - | - | -
rxn05737_c0: FMN-dependent monooxygenase (taurine) | O2 + Taurine + FMNH2 -> Sulfite + H2O + Aminoacetaldehyde + FMN | cytosol | 1.14.14.5 | mmp0058 | -
rxn05735_c0: aldehyde dehydrogenase (aminoacetaldehyde, NAD) | H2O + NAD + Aminoacetaldehyde -> 2 H + NADH + Glycine | cytosol | - | mmp1487 | -
rxn00393_c0: D-Glucose-1-phosphate:riboflavin 5'-phosphotransferase | FMN + (2R,3S,4R,5R)-2,3,4,5,6-pentahydroxyhexanal -> Riboflavin + Glucose-1-phosphate | cytosol | 2.7.1.42 | - | -
rxn08708_c0: LPS heptose kinase I (LPS core synthesis) | ATP + heptosyl-heptosyl-kdo2-lipidA -> ADP + phospho-heptosyl-heptosyl-kdo2-lipidA | cytosol | - | - | -
rxn08712_c0: heptosyltransferase III (LPS core synthesis) | ADP-L-glycero-D-manno-heptose + phospho-heptosyl-heptosyl-kdo2-lipidA -> ADP + heptosyl-phospho-heptosyl-heptosyl-kdo2-lipidA | cytosol | - | - | -
rxn08709_c0: LPS heptose kinase II (LPS core synthesis) | ATP + heptosyl-phospho-heptosyl-heptosyl-kdo2-lipidA -> ADP + phospho-heptosyl-phospho-heptosyl-heptosyl-kdo2-lipidA | cytosol | - | - | -
rxn08954_c0: 3-deoxy-D-manno-octulosonic acid transferase III (LPS core biosynthesis) | CMP-KDO + phospho-heptosyl-phospho-heptosyl-heptosyl-kdo2-lipidA -> CMP + kdo-phospho-heptosyl-phospho-heptosyl-heptosyl-kdo2-lipidA | cytosol | - | - | -
rxn09225_c0: rhamnosyltransferase I (LPS core biosynthesis) | dTDP-rhamnose + kdo-phospho-heptosyl-phospho-heptosyl-heptosyl-kdo2-lipidA -> dTDP + inner_core_oligosaccharide_lipid_A | cytosol | - | - | -
rxn08618_c0: glucosyltransferase I (LPS core synthesis) | UDP-glucose + inner_core_oligosaccharide_lipid_A -> UDP + glucosyl-inner_core_oligosaccharide_lipid_A | cytosol | - | mmp1293 | -
rxn08583_c0: galactosyltransferase I (LPS core synthesis) | UDP-glucose + glucosyl-inner_core_oligosaccharide_lipid_A -> UDP + galactosyl-glucosyl-inner_core_oligosaccharide_lipid_A | cytosol | - | - | -
rxn08619_c0: glucosyltransferase II (LPS core synthesis) | UDP-glucose + galactosyl-glucosyl-inner_core_oligosaccharide_lipid_A -> UDP + glucosyl-galactosyl-glucosyl-inner_core_oligosaccharide_lipid_A | cytosol | - | - | -
rxn08620_c0: glucosyltransferase III (LPS core synthesis) | UDP-glucose + glucosyl-galactosyl-glucosyl-inner_core_oligosaccharide_lipid_A -> UDP + glucosyl-glucosyl-galactosyl-glucosyl-inner_core_oligosaccharide_lipid_A | cytosol | - | - | -
rxn08713_c0: heptosyltransferase IV (LPS core synthesis) | ADP-L-glycero-D-manno-heptose + glucosyl-glucosyl-galactosyl-glucosyl-inner_core_oligosaccharide_lipid_A -> ADP + core_oligosaccharide_lipid_A | cytosol | - | mmp0356 | -
rxn09562_c0: guanylate kinase (GMP:dATP) | dATP + GMP -> dADP + GDP | cytosol | - | - | -
rxn12224_c0: 2-octaprenyl-6-methoxyphenol hydroxylase | O2 + 2-Octaprenyl-6-methoxyphenol -> H2O + 2-Octaprenyl-6-methoxy-1_4-benzoquinone | cytosol | - | - | -
rxn10199_c0: Peptidoglycan subunit synthesis | Undecaprenyl-diphospho-N-acetylmuramoyl-N-acetylglucosamine-L-ala-D-glu-meso-2-6-diaminopimeloyl-D-ala-D-ala + Peptidoglycan_polymer_n-1_subunits -> Bactoprenyl_diphosphate + Peptidoglycan_polymer_n_subunits | cytosol | - | - | -
rxn00137_c0: Adenosine 3',5'-bisphosphate 3'(2')-phosphohydrolase | H2O + Adenosine_3-5-bisphosphate -> H + Phosphate + AMP | cytosol | 3.1.3.7 | - | -
rxn12225_c0: 2-octaprenylphenol hydroxylase | O2 + 2 2-Octaprenylphenol -> 2 2-Octaprenyl-6-hydroxyphenol | cytosol | - | - | -
rxn08349_c0: 2,3-diketo-5-methylthio-1-phosphopentane degradation reaction | 3 H2O + 2 NAD + 2_3-diketo5-methylthio-1-phosphopentane -> 5 H + Phosphate + Formate + 2 NADH + 4-methylthio_2-oxobutyrate | cytosol | - | - | -
rxn03892_c0: PPTT | Isopentenyldiphosphate + pendp -> PPi + all-trans-Hexaprenyl_diphosphate | cytosol | 2.5.1.-, 2.5.1.33 | mmp0045 | -
rxn03891_c0: trans-hexaprenyltranstransferase | Isopentenyldiphosphate + all-trans-Hexaprenyl_diphosphate <-> PPi + all-trans-Heptaprenyl_diphosphate | cytosol | 2.5.1.-, 2.5.1.30 | mmp0045 | -
rxn12008_c0: rxn12008 | Isopentenyldiphosphate + all-trans-Heptaprenyl_diphosphate -> PPi + Farnesylfarnesylgeraniol | cytosol | 2.5.1.- | mmp0045 | -
rxn05256_c0: APSPTi | Reduced thioredoxin + APS -> Oxidized thioredoxin + Sulfite + AMP | cytosol | 1.8.4.10 | mmp1681 | -
rxn10598_c0: sulfoethylcysteine synthase | H + NADH + 2-(sulfomethyl)thiazolidine-4-carboxylate <-> NAD + sulfoethylcysteine | cytosol | - | - | -
rxn08527_c0: fumarate reductase | Fumarate + Menaquinol_8 <-> Succinate + Menaquinone_8 | cytosol | 1.3.99.1 | (mmp1277 and mmp1067) or mmp1277 | -
rxn08336_c0: dihydroorotic acid (menaquinone-8) | Menaquinone_8 + S-Dihydroorotate -> Menaquinol_8 + Orotate | cytosol | 1.3.3.1 | mmp0439 and mmp0919 | -
rxn08528_c0: fumarate reductase | Fumarate + 2-Demethylmenaquinol_8 <-> Succinate + 2-Demethylmenaquinone_8 | cytosol | 1.3.99.1 | (mmp1277 and mmp1067) or mmp1277 | -
rxn10094_c0: S-adenosylmethione:2-demethylmenaquinone methyltransferase | S-Adenosyl-L-methionine + 2-Demethylmenaquinone_8 -> H + Menaquinone_8 + S-Adenosyl-homocysteine | cytosol | - | mmp0497 | -
rxn04046_c0: S-adenosyl-L-methionine:cobalt-factor-II C20-methyltransferase | S-Adenosyl-L-methionine + Cobalt-precorrin_2 <-> H + S-Adenosyl-homocysteine + Cobalt-precorrin_3 | cytosol | 2.1.1.151 | mmp0319 | -
rxn13661_c0: S-adenosylmethione:2-demthylmenaquinone methyltransferase (menaquinone 7) | H + S-Adenosyl-homocysteine + Menaquinone_7 -> S-Adenosyl-L-methionine + 2dmmq7 | cytosol | - | - | -
rxn05267_c0: DHNAOT7 | CO2 + NADH + PPi + 2dmmq7 -> NAD + all-trans-Heptaprenyl_diphosphate + 1-4-Dihydroxy-2-naphthoate | cytosol | - | - | -
rxn02898_c0: O-Succinylbenzoyl-CoA 1,4-dihydroxy-2-naphthoate-lyase | CoA + 1-4-Dihydroxy-2-naphthoate -> Succinylbenzoyl-CoA | cytosol | 4.1.3.36 | - | -
rxn08180_c0: Biotin synthase | S-Adenosyl-L-methionine + Dethiobiotin + S -> H + L-Methionine + 5'-Deoxyadenosine + BIOT | cytosol | 2.8.1.6 | mmp1238 | -
rxn11944_c0: Methyltransferase | Tetrahydropteroyltri-L-glutamate + S-Adenosyl-L-methionine -> H + 5-Methyltetrahydropteroyltri-L-glutamate + S-Adenosyl-homocysteine | cytosol | 2.1.1.- | mmp0401 | -
rxn09315_c0: Trimethylamine N-oxide reductase (demethylmenaquinol 8) | H2O + 2-Demethylmenaquinone_8 + CH33N -> H + 2-Demethylmenaquinol_8 + CH33NO | cytosol | - | mmp1502 | -
rxn09180_c0: protoporphyrinogen oxidase (anaerobic) | 3 Succinate + Protoporphyrin -> 3 Fumarate + ProtoporphyrinogenIX | cytosol | 1.3.3.4 | - | -